Glycerophospholipid metabolism in Prevotella intermedia
Subsystem of 28131.7 (emmamglass/Bacterial_Pathogens_GENRE_Database), a genome-scale metabolic model of Prevotella intermedia. It holds 16 reactions and 10 genes.
The model file names no subsystems; reactions are grouped by the subsystem or pathway that their identifiers have in BiGG, VMH, KEGG or MetaCyc, so a group may be only a fragment of its pathway.
The model names genes by KEGG entries, such as gai:IMCC3135_25225. These are probably homologs, not this organism's own genes.

1. L-2-Lysophosphatidylethanolamine aldehydohydrolase, EC 3.1.1.5
   L-1-Lysophosphatidylethanolamine + H2O ⇌ Carboxylic acid + Glycerophosphoethanolamine + H+  (cytosol)
   Genes: gai:IMCC3135_25225

2. 1-Acyl-sn-glycero-3-phosphoethanolamine aldehydohydrolase, EC 3.1.1.5
   L-2-Lysophosphatidylethanolamine + H2O ⇌ Carboxylic acid + H+ + Glycerophosphoethanolamine  (cytosol)
   Genes: gai:IMCC3135_25225

3. 2-Lysophosphatidylcholine Acylhydrolase, EC 3.1.1.5
   2-Lysolecithin + H2O ⇌ Carboxylic acid + H+ + Glycerophosphocholine  (cytosol)
   Genes: gai:IMCC3135_25225

4. 2-Acyl-sn-glycero-3-phosphocholine acylhydrolase, EC 3.1.1.5
   3-Lysolecithin + H2O ⇌ Glycerophosphocholine + Fatty acid + H+  (cytosol)
   Genes: gai:IMCC3135_25225

5. Cholinephosphate Cytidylyltransferase, EC 2.7.7.15
   Phosphocholine + CTP ⇌ CDPcholine + PPi  (cytosol)
   Genes: pit:PIN17_A0659

6. Phsophatidyl-L-serine carboxy-lyase, EC 4.1.1.65
   ps_BS + H+ ⇌ Phosphatidylethanolamine + CO2  (cytosol)
   Genes: pit:PIN17_A1938

7. S-Adenosyl-L-methionine:phosphatidylethanolamine N-methyltransferase, EC 2.1.1.17
   S-Adenosyl-L-methionine + Phosphatidylethanolamine ⇌ Phosphatidyl-N-methylethanolamine + S-Adenosyl-homocysteine + H+  (cytosol)
   Genes: pit:PIN17_A1467

8. S-Adenosyl-L-Methionine:Phosphatidyl-N-Dimethylethanolamine N-Methyltransferase, EC 2.1.1.71
   Phosphatidyl-N-dimethylethanolamine + S-Adenosyl-L-methionine ⇌ Lecithin + S-Adenosyl-homocysteine + H+  (cytosol)
   Genes: pit:PIN17_A1467

9. Phosphatidyl-N-Methylethanolamine N-Methyltransferase, EC 2.1.1.71
   S-Adenosyl-L-methionine + Phosphatidyl-N-methylethanolamine ⇌ S-Adenosyl-homocysteine + H+ + Phosphatidyl-N-dimethylethanolamine  (cytosol)
   Genes: pit:PIN17_A1467

10. Phosphatidylcholine phosphatidohydrolase, EC 3.1.4.4
   H2O + Lecithin ⇌ H+ + Choline + 1,2-diacyl-sn-glycerol 3-phosphate  (cytosol)

11. CTP:phosphatidate cytidyltransferase, EC 2.7.7.41
   CTP + 1,2-diacyl-sn-glycerol 3-phosphate ⇌ CDP-diacylglycerol + PPi  (cytosol)
   Genes: pit:PIN17_A0052

12. CDPdiacylglycerol:sn-glycerol-3-phosphate 3-phosphatidyltransferase, EC 2.7.8.5
   Glycerol-3-phosphate + CDP-diacylglycerol ⇌ CMP + H+ + Phosphatidylglycerophosphate  (cytosol)
   Genes: air:NCTC12972_00753

13. Phosphatidylglycerophosphate phosphohydrolase, EC 3.1.3.27
   Phosphatidylglycerophosphate + H2O ⇌ Phosphate + Phosphatidylglycerol  (cytosol)
   Genes: pit:PIN17_A0288

14. cardiolipin synthase, EC 2.7.8.-
   2 Phosphatidylglycerol ⇌ Glycerol + Cardiolipin  (cytosol)
   Genes: pit:PIN17_A1817 or pit:PIN17_A1006

15. 1.1.1.8-RXN, EC 1.1.1.94
   Glycerol-3-phosphate + NAD ⇌ NADH + H+ + Glycerone-phosphate  (cytosol)
   Genes: pit:PIN17_A1111

16. Glycerol-3-Phosphate Dehydrogenase (Nad(P)+)-(Nadp), EC 1.1.1.94
   NADP + Glycerol-3-phosphate ⇌ NADPH + H+ + Glycerone-phosphate  (cytosol)
   Genes: pit:PIN17_A1111